Nucleotides and nucleic acids in Clostridium beijerinckii NCIMB 14988
Subsystem of EMBL GEMs Clostridium beijerinckii NCIMB 14988, a genome-scale metabolic model of Clostridium beijerinckii NCIMB 14988. It holds 5 reactions and 1 gene.
The model file names no subsystems; reactions are grouped by the subsystem or pathway that their identifiers have in BiGG, VMH, KEGG or MetaCyc, so a group may be only a fragment of its pathway.

reaction | equation | compartment | EC | gene rule | PMID
3NUCLE1: 3  nucleotidase  3  AMP | H2O + 3'-AMP => Adenosine + Phosphate | cytosol | 3.1.3.6 | WP_041894119.1 | -
3NUCLE2: 3  nucleotidase  3  UMP | H2O + 3'-UMP => Phosphate + Uridine | cytosol | 3.1.3.6 | WP_041894119.1 | -
3NUCLE3: 3  nucleotidase  3  cMP | H2O + 3'-cmp => Cytidine + Phosphate | cytosol | 3.1.3.6 | WP_041894119.1 | -
3NUCLE4: 3  nucleotidase  guanosine 3  phosphate | H2O + 3'-GMP => Guanosine + Phosphate | cytosol | 3.1.3.6 | WP_041894119.1 | -
URIC: Uricase | 2 H2O + O2 + Urate => Allantoin + CO2 + Hydrogen peroxide | cytosol | 1.7.3.3 | - | -